Organism: Mus musculus
Category: Metabolic
Propagated by homology from PW033836

## Summary
A triglyceride (TG, triacylglycerol, TAG, or triacylglyceride) is an ester derived from glycerol and three fatty acids. Triglycerides are the main constituents of body fat in humans and other animals, as well as vegetable fat. They are also present in the blood to enable the bidirectional transference of adipose fat and blood glucose from the liver, and are a major component of human skin oils. (Wikipedia) De novo biosynthesis of triglycerides is also known as the phosphatidic acid pathway, and it is mainly associated with the liver and adipose tissue. All membrane-localized enzymes are coloured dark green in the image. First, dihydroxyacetone phosphate (or glycerone phosphate) from glycolysis is used by the cytosolic enzyme glycerol-3-phosphate dehydrogenase [NAD(+)] to synthesize sn-glycerol 3-phosphate. Second, the mitochondrial outer membrane enzyme glycerol-3-phosphate acyltransferase esterifies an acyl-group to the sn-1 position of sn-glycerol 3-phosphate to form 1-acyl-sn-glycerol 3-phosphate (lysophosphatidic acid or LPA). The next three steps are localized to the endoplasmic reticulum membrane. The enzyme 1-acyl-sn-glycerol-3-phosphate acyltransferase converts LPA into phosphatidic acid (1,2-diacyl-sn-glycerol 3-phosphate) by esterifying an acyl-group to the sn-2 position of the glycerol backbone. Next, magnesium-dependent phosphatidate phosphatase catalyzes the conversion of phosphatidic acid into diacylglycerol. Last, the enzyme diacylglycerol O-acyltransferase synthesizes triacylglycerol from diacylglycerol and a fatty acyl-CoA.

## Reactions among these elements
1. Dihydroxyacetone phosphate + NADH => Glycerol 3-phosphate + NAD; catalysed by Glycerol-3-phosphate dehydrogenase [NAD(+)], cytoplasmic (Gpd1)
2. Stearoyl-CoA + Glycerol 3-phosphate => Coenzyme A + LysoPA(18:0/0:0); catalysed by Glycerol-3-phosphate acyltransferase (Gpam), glycerol-3-phosphate acyltransferase
3. LysoPA(18:0/0:0) + Tetradecanoyl-CoA  => Coenzyme A + PA(18:0/14:0); catalysed by 1-Acyl-sn-glycerol-3-phosphate acyltransferase
4. PA(18:0/14:0) + Water => DG(18:0/14:0/0:0) + Phosphate; catalysed by Phosphatidate phosphatase
5. DG(18:0/14:0/0:0) + Dihomo-γ-Linolenoyl-CoA => TG(18:0/14:0/20:3(8Z,11Z,14Z)) + Coenzyme A; catalysed by Diacylglycerol O-acyltransferase

## Proteins
Glycerol-3-phosphate dehydrogenase [NAD(+)], cytoplasmic (Gpd1, P13707); Glycerol-3-phosphate dehydrogenase [NAD(+)], cytoplasmic (Gpd1, Q5DTS5); Glycerol-3-phosphate acyltransferase; 1-acyl-sn-glycerol-3-phosphate acyltransferase

## Genes in the diagram
Gpam, Agpat1, Lpin1, Dgat1

## Metabolites
Coenzyme A; DG(18:0/14:0/0:0); Dihomo-γ-Linolenoyl-CoA; Dihydroxyacetone phosphate; Glycerol 3-phosphate; Hydrogen Ion; LysoPA(18:0/0:0); NAD; NADH; PA(18:0/14:0); Phosphate; Stearoyl-CoA; Tetradecanoyl-CoA ; TG(18:0/14:0/20:3(8Z,11Z,14Z)); Water

Pathway: De Novo Triacylglycerol Biosynthesis TG(18:0/14:0/20:3(8Z,11Z,14Z)) (PW141858)